Benzoate degradation - Helicobacter pylori SouthAfrica20
KEGG pathway hpys00362
Organism: Helicobacter pylori SouthAfrica20 (Prokaryotes > Bacteria > Campylobacterota > Helicobacter)
Derived from the reference map by orthology, which does not show that the pathway is active here.
Class: Metabolism > Xenobiotics biodegradation and metabolism

Reactions
- 2-Hydroxymuconate <=> gamma-Oxalocrotonate (R03966, EC 5.3.2.6). Catalysed by 4-oxalocrotonate tautomerase: dmpI (HPSA20_0980).
- Acetoacetyl-CoA => Acetyl-CoA. 2 Acetyl-CoA <=> CoA + Acetoacetyl-CoA (R00238, EC 2.3.1.9). Catalysed by acetyl-CoA C-acetyltransferase: HPSA20_0721.
